Lysine metabolism in Staphylococcus aureus M1215
Subsystem of AGORA2 Staphylococcus aureus M1215, a genome-scale metabolic model of Staphylococcus aureus M1215, version 2.01. It holds 8 reactions and 8 genes.

1. 4-hydroxy-tetrahydrodipicolinate synthase
   L-Aspartate 4-semialdehyde + Pyruvate <=> 4-hydroxy-tetrahydrodipicolinate + H2O + H+  (cytosol)
   Genes: 1158476.3.487.peg

2. 4-hydroxy-tetrahydrodipicolinate reductase
   4-hydroxy-tetrahydrodipicolinate + H+ + NADH <=> H2O + NAD+ + 2,3,4,5-Tetrahydrodipicolinate  (cytosol)
   Genes: 1158476.3.488.peg

3. L,L-diaminopimelate aminotransferase (irreversible)
   L-glutamate + H2O + H+ + 2,3,4,5-Tetrahydrodipicolinate => LL-2,6-Diaminoheptanedioate + 2-Oxoglutarate  (cytosol)
   Genes: 1158476.3.489.peg

4. diaminopimelate epimerase, EC 5.1.1.7
   LL-2,6-Diaminoheptanedioate <=> meso-2,6-Diaminoheptanedioate  (cytosol)
   Genes: U77_RS07765
   MetaNetX MNXR1432

5. diaminopimelate decarboxylase, EC 4.1.1.20
   meso-2,6-Diaminoheptanedioate + H+ => CO2 + L-lysine  (cytosol)
   Genes: 1158476.3.773_21.peg
   MetaNetX MNXR1430

6. lysine decarboxylase, EC 4.1.1.18
   H+ + L-lysine => 1,5-Diaminopentane + CO2  (cytosol)
   Genes: U77_RS16735
   MetaNetX MNXR3346

7. Acetyl-L,L-diaminopimelate aminotransferase, EC 2.6.1.-
   2-Oxoglutarate + N6-Acetyl-LL-2,6-diaminoheptanedioate <=> N Acetyl L 2 amino 6 oxopimelate + L-glutamate  (cytosol)
   Genes: 1158476.3.490.peg
   MetaNetX MNXR36038

8. N-acetyl-L,L-diaminopimelate deacetylase irreversible
   H2O + N6-Acetyl-LL-2,6-diaminoheptanedioate => LL-2,6-Diaminoheptanedioate + Acetate  (cytosol)
   Genes: 1158476.3.491_18.peg